Lipopolysaccharide biosynthesis in Fusicatenibacter saccharivorans (metagenomic species pangenome msp_0154)
Subsystem of Gut microbiome atlas model msp_0154, a genome-scale metabolic model of Fusicatenibacter saccharivorans (metagenomic species pangenome msp_0154). It holds 4 reactions.
The model file names no subsystems; reactions are grouped by the subsystem or pathway that their identifiers have in BiGG, VMH, KEGG or MetaCyc, so a group may be only a fragment of its pathway.

1. UDP-3-O-acetylglucosamine deacetylase, EC 3.5.1.-
   H2O + UDP-3-O-(beta-hydroxymyristoyl)-N-acetylglucosamine → Acetate + UDP-3-O-(beta-hydroxymyristoyl)-D-glucosamine  (cytosol)

2. UDP-3-O-(3-hydroxymyristoyl)glucosamine acyltransferase, EC 2.3.1.-
   UDP-3-O-(beta-hydroxymyristoyl)-D-glucosamine + HMA → H+ + UDP-2,3-bis(3-hydroxytetradecanoyl)glucosamine + ACP  (cytosol)

3. D-glycero-D-manno-heptose 1,7-bisphosphate phosphatase, EC 3.1.-.-
   H2O + D-Glycero-D-manno-heptose1-7-bisphosphate → Phosphate + H+ + D-Glycero-D-manno-heptose1-phosphate  (cytosol)

4. Endotoxin Synthesis (lauroyl transferase), EC 2.3.1.-
   kdo2-lipid iva + Dodecanoyl-ACP → Lauroyl-KDO2-lipid IV(A) + ACP  (cytosol)